Purine synthesis in Bifidobacterium thermacidophilum subsp. thermacidophilum DSM 15837
Subsystem of AGORA 1.03 Bifidobacterium thermacidophilum subsp. thermacidophilum DSM 15837, a genome-scale metabolic model of Bifidobacterium thermacidophilum subsp. thermacidophilum DSM 15837. It holds 11 reactions and 11 genes.

reaction | equation | compartment | EC | gene rule | PMID
ADSL1r: adenylsuccinate lyase | N6-(1,2-Dicarboxyethyl)-AMP <=> AMP + Fumarate | cytosol | 4.3.2.2 | g.239981.CDS.1508 or g.239981.CDS.1508 | -
ADSL2r: adenylosuccinate lyase | (S)-2-[5-Amino-1-(5-phospho-D-ribosyl)imidazole-4-carboxamido]succinate <=> 5-Amino-1-(5-Phospho-D-ribosyl)imidazole-4-carboxamide + Fumarate | cytosol | 4.3.2.2 | g.239981.CDS.1508 or g.239981.CDS.1508 | -
AICART: Phosphoribosylaminoimidazolecarboxamide Formyltransferase | 10-Formyltetrahydrofolate + 5-Amino-1-(5-Phospho-D-ribosyl)imidazole-4-carboxamide <=> 5-Formamido-1-(5-phospho-D-ribosyl)imidazole-4-carboxamide + 5,6,7,8-Tetrahydrofolate | cytosol | 2.1.2.3 | g.239981.CDS.1419 and g.239981.CDS.1419 | -
IMPC: IMP Cyclohydrolase | H2O + IMP <=> 5-Formamido-1-(5-phospho-D-ribosyl)imidazole-4-carboxamide | cytosol | 2.1.2.3, 3.5.4.10 | g.239981.CDS.1419 and g.239981.CDS.1419 | -
GLUPRT: Glutamine Phosphoribosyldiphosphate Amidotransferase | L-glutamine + H2O + 5-Phospho-alpha-D-ribose 1-diphosphate => L-glutamate(1-) + Diphosphate + 5-Phospho-beta-D-ribosylamine | cytosol | 2.4.2.14 | g.239981.CDS.214 or g.239981.CDS.248 | -
PRAGS: phosphoribosylglycinamide synthetase | ATP + Glycine + 5-Phospho-beta-D-ribosylamine => ADP + N1-(5-Phospho-D-ribosyl)glycinamide + H+ + phosphate | cytosol | - | g.239981.CDS.465 | -
GART: GAR transformylase-T | ATP + Formate + N1-(5-Phospho-D-ribosyl)glycinamide => ADP + N2-Formyl-N1-(5-phospho-D-ribosyl)glycinamide + H+ + phosphate | cytosol | 2.1.2, 2.1.2.- | g.239981.CDS.358 | -
PRFGS: Phosphoribosylformylglycinamidine Synthase | ATP + N2-Formyl-N1-(5-phospho-D-ribosyl)glycinamide + L-glutamine + H2O => ADP + 2-(Formamido)-N1-(5-phospho-D-ribosyl)acetamidine + L-glutamate(1-) + H+ + phosphate | cytosol | 6.3.5.3 | g.239981.CDS.669 and g.239981.CDS.669 and unknown gene | -
PRAIS: phosphoribosylaminoimidazole synthase | ATP + 2-(Formamido)-N1-(5-phospho-D-ribosyl)acetamidine => ADP + 5-amino-1-(5-phospho-D-ribosyl)imidazole + 2 H+ + phosphate | cytosol | 6.3.3.1 | g.239981.CDS.311 or g.239981.CDS.311 | -
AIRC4: Phosphoribosylaminoimidazole carboxylase | 5-amino-1-(5-phospho-D-ribosyl)imidazole + ATP + Bicarbonate => 5-amino-1-(5-phospho-D-ribosyl)imidazole-4-carboxylate + ADP + H+ + phosphate | cytosol | - | g.239981.CDS.5 and g.239981.CDS.40 | -
PRASCSi: phosphoribosylaminoimidazolesuccinocarboxamide synthase | 5-amino-1-(5-phospho-D-ribosyl)imidazole-4-carboxylate + L-aspartate(1-) + ATP => (S)-2-[5-Amino-1-(5-phospho-D-ribosyl)imidazole-4-carboxamido]succinate + ADP + H+ + phosphate | cytosol | 6.3.2.6 | g.239981.CDS.993 or g.239981.CDS.311 | -